Streptomyces albus (jmcamza/biotech-strains-gems): Redox Metabolism
Organism: Streptomyces albus
7 reactions and 9 genes.
The model file names no subsystems; reactions are grouped by the subsystem or pathway that their identifiers have in BiGG, VMH, KEGG or MetaCyc, so a group may be only a fragment of its pathway.

1. BMNMSHS
   Mycothiol (reduced) + Bimane -> 2 H+ + Bimane conjugated mycothiol (mtb)  (cytosol)

2. Cys-1D-myo-inositol 2-deoxy-D-glucopyranoside synthase
   ATP + L-Cysteine + 1D-myo-inositol 2-deoxy-D-glucopyranoside -> AMP + 2 H+ + Diphosphate + Cys-1D-myo-inositol 2-deoxy-D-glucopyranoside  (cytosol)
   Genes: WP_040254934.1

3. Formyl coa hydrolase, EC 3.1.2.10
   Formyl-CoA + H2O -> CoA + Formate + H+  (cytosol)
   Genes: WP_040258514.1

4. MYCTR
   NADP+ + 2 Mycothiol (reduced) <-> H+ + NADPH + Mycothiol (oxidized - dimer)  (cytosol)
   Genes: WP_040255310.1

5. MYCTR2
   Oxidized glutathione + 2 Mycothiol (reduced) <-> 2 Reduced glutathione + Mycothiol (oxidized - dimer)  (cytosol)
   Genes: WP_040255310.1

6. Peroxidase (multiple substrates), EC 1.11.1.7
   Hydrogen peroxide + Methanol -> Formaldehyde + 2 H2O  (cytosol)
   Genes: WP_040250706.1

7. Aldehyde dehydrogenase  formaldehyde  NAD, EC 1.2.1.46
   Formaldehyde + H2O + NAD+ -> Formate + 2 H+ + NADH  (cytosol)
   Genes: WP_040250031.1 or WP_040250612.1 or WP_040253050.1 or WP_040253089.1 or WP_040255727.1